Organism: Homo sapiens
Category: Metabolic

Description:
A triglyceride (TG, triacylglycerol, TAG, or triacylglyceride) is an ester derived from glycerol and three fatty acids. Triglycerides are the main constituents of body fat in humans and other animals, as well as vegetable fat. They are also present in the blood to enable the bidirectional transference of adipose fat and blood glucose from the liver, and are a major component of human skin oils. (Wikipedia) De novo biosynthesis of triglycerides is also known as the phosphatidic acid pathway, and it is mainly associated with the liver and adipose tissue. All membrane-localized enzymes are coloured dark green in the image. First, dihydroxyacetone phosphate (or glycerone phosphate) from glycolysis is used by the cytosolic enzyme glycerol-3-phosphate dehydrogenase [NAD(+)] to synthesize sn-glycerol 3-phosphate. Second, the mitochondrial outer membrane enzyme glycerol-3-phosphate acyltransferase esterifies an acyl-group to the sn-1 position of sn-glycerol 3-phosphate to form 1-acyl-sn-glycerol 3-phosphate (lysophosphatidic acid or LPA). The next three steps are localized to the endoplasmic reticulum membrane. The enzyme 1-acyl-sn-glycerol-3-phosphate acyltransferase converts LPA into phosphatidic acid (1,2-diacyl-sn-glycerol 3-phosphate) by esterifying an acyl-group to the sn-2 position of the glycerol backbone. Next, magnesium-dependent phosphatidate phosphatase catalyzes the conversion of phosphatidic acid into diacylglycerol. Last, the enzyme diacylglycerol O-acyltransferase synthesizes triacylglycerol from diacylglycerol and a fatty acyl-CoA.

Steps:
1. NADH + Dihydroxyacetone phosphate + Hydrogen Ion => NAD + Glycerol 3-phosphate; catalysed by Glycerol-3-phosphate dehydrogenase [NAD(+)], cytoplasmic (GPD1)
2. Eicosanoyl-CoA + Glycerol 3-phosphate => Coenzyme A + LPA(20:0/0:0); catalysed by Glycerol-3-phosphate acyltransferase 1, mitochondrial (GPAM)
3. Linoleoyl-CoA + LPA(20:0/0:0) => Coenzyme A + PA(20:0/18:2(9Z,12Z)); catalysed by 1-acyl-sn-glycerol-3-phosphate acyltransferase alpha (AGPAT1)
4. Water + PA(20:0/18:2(9Z,12Z)) => Phosphate + DG(20:0/18:2(9Z,12Z)/0:0); catalysed by Phosphatidate phosphatase LPIN1 (LPIN1)
5. Adrenoyl-CoA + DG(20:0/18:2(9Z,12Z)/0:0) => Coenzyme A + TG(20:0/18:2(9Z,12Z)/22:4(7Z,10Z,13Z,16Z)); catalysed by Diacylglycerol O-acyltransferase 1 (DGAT1)

Linked pathways:
Glycolysis via Dihydroxyacetone phosphate

Proteins:
Glycerol-3-phosphate acyltransferase 1, mitochondrial (GPAM, Q9HCL2); Glycerol-3-phosphate dehydrogenase [NAD(+)], cytoplasmic (GPD1, P21695); 1-acyl-sn-glycerol-3-phosphate acyltransferase alpha (AGPAT1, Q99943); Diacylglycerol O-acyltransferase 1 (DGAT1, O75907); Phosphatidate phosphatase LPIN1 (LPIN1, Q14693)

Metabolites:
Adrenoyl-CoA; Coenzyme A; DG(20:0/18:2(9Z,12Z)/0:0); Dihydroxyacetone phosphate; Eicosanoyl-CoA; Glycerol 3-phosphate; Hydrogen Ion; LPA(20:0/0:0); Linoleoyl-CoA; NAD; NADH; PA(20:0/18:2(9Z,12Z)); Phosphate; TG(20:0/18:2(9Z,12Z)/22:4(7Z,10Z,13Z,16Z)); Water

References:
PMID 18238778, PMID 21873652, PMID 16214399, PMID 8944226, PMID 24549054, PMID 7772607, PMID 14702039, PMID 17974005

Pathway: De Novo Triacylglycerol Biosynthesis TG(20:0/18:2(9Z,12Z)/22:4(7Z,10Z,13Z,16Z)) (SMP0019218, PW020093)